Glycerophospholipid metabolism in Streptococcus sp. A12
Subsystem of 1759399.3 (emmamglass/Bacterial_Pathogens_GENRE_Database), a genome-scale metabolic model of Streptococcus sp. A12. It holds 12 reactions and 8 genes.
The model file names no subsystems; reactions are grouped by the subsystem or pathway that their identifiers have in BiGG, VMH, KEGG or MetaCyc, so a group may be only a fragment of its pathway.
Identifiers like scp:HMPREF0833_10809 are KEGG genes, often of other species, which seem to stand in for this genome's matching genes.

1. Glycerophosphodiester phosphodiesterase (Glycerophosphoethanolamine), EC 3.1.4.2, 3.1.4.46
   Glycerophosphoethanolamine + H2O => Aminoethanol + H+ + Glycerol-3-phosphate  (cytosol)
   Genes: scp:HMPREF0833_10809

2. Glycerol-3-Phosphate Oxidase, EC 1.1.3.21
   Glycerol-3-phosphate + O2 => H2O2 + Glycerone-phosphate  (cytosol)
   Genes: stra:ATM98_03045

3. 1.1.1.8-RXN, EC 1.1.1.94
   NAD + Glycerol-3-phosphate <=> NADH + H+ + Glycerone-phosphate  (cytosol)
   Genes: stra:ATM98_06240

4. Glycerol-3-Phosphate Dehydrogenase (Nad(P)+)-(Nadp), EC 1.1.1.94
   NADP + Glycerol-3-phosphate <=> NADPH + H+ + Glycerone-phosphate  (cytosol)
   Genes: stra:ATM98_06240

5. CDPdiacylglycerol:sn-glycerol-3-phosphate 3-phosphatidyltransferase, EC 2.7.8.5
   CDP-diacylglycerol + Glycerol-3-phosphate <=> Phosphatidylglycerophosphate + CMP + H+  (cytosol)
   Genes: stra:ATM98_06845

6. Phosphatidylglycerophosphate phosphohydrolase, EC 3.1.3.27
   H2O + Phosphatidylglycerophosphate <=> Phosphate + Phosphatidylglycerol  (cytosol)
   Genes: spm:spyM18_1902

7. cardiolipin synthase, EC 2.7.8.-
   2 Phosphatidylglycerol <=> Glycerol + Cardiolipin  (cytosol)
   Genes: stra:ATM98_06515

8. CTP:sn-glycerol-3-phosphate cytidylyltransferase, EC 2.7.7.39
   CTP + Glycerol-3-phosphate <=> PPi + CDPglycerol  (cytosol)

9. Sn-Glycero-3-Phosphocholine Glycerophosphohydrolase, EC 3.1.4.2, 3.1.4.46
   Glycerophosphocholine + H2O => Choline + H+ + Glycerol-3-phosphate  (cytosol)
   Genes: scp:HMPREF0833_10809

10. CTP:phosphatidate cytidyltransferase, EC 2.7.7.41
   CTP + 1,2-diacyl-sn-glycerol 3-phosphate <=> PPi + CDP-diacylglycerol  (cytosol)
   Genes: stra:ATM98_08345

11. Phsophatidyl-L-serine carboxy-lyase, EC 4.1.1.65
   ps_BS + H+ <=> Phosphatidylethanolamine + CO2  (cytosol)
   Genes: lbl:LBL_1850

12. 2,3-bis-(O-phytanyl)-sn-glycerol 1-phosphate:acceptor oxidoreductase, EC 1.3.99.34
   A + (2S)-2,3-bis{[(3R,7R,11R)-3,7,11,15-tetramethylhexadecyl]oxy}propyl phosphate <=> 2,3-Bis-O-(geranylgeranyl)glycerol 1-phosphate + AH2  (cytosol)